One subsystem of Model Exported from COBRA Toolbox (emilpaulitz/PCM), a genome-scale metabolic model of an organism or community that the file does not name: 5 reactions and 5 genes.

reaction | equation | compartment | EC | gene rule | PMID
3,4-dihydroxy-L-phenylalanine:oxygen 4,5-oxidoreductase (decyclizing) | O2, oxygen + 3,4-Dihydroxy-L-phenylalanine => 4,5-seco-Dopa | chloroplast | - | ATZin9_1G59800 | -
3,4-dihydroxy-L-phenylalanine:oxygen 4,5-oxidoreductase (decyclizing) | O2, oxygen + 3,4-Dihydroxy-L-phenylalanine => 4,5-seco-Dopa | chloroplast | - | ATZin9_1G69980 | -
3,4-dihydroxy-L-phenylalanine:oxygen 4,5-oxidoreductase (decyclizing) | O2, oxygen + 3,4-Dihydroxy-L-phenylalanine => 4,5-seco-Dopa | chloroplast | - | ATZin9_3G23520 | -
3,4-dihydroxy-L-phenylalanine:oxygen 4,5-oxidoreductase (decyclizing) | O2, oxygen + 3,4-Dihydroxy-L-phenylalanine => 4,5-seco-Dopa | chloroplast | - | ATZin9_3G41110 | -
3,4-dihydroxy-L-phenylalanine:oxygen 4,5-oxidoreductase (decyclizing) | O2, oxygen + 3,4-Dihydroxy-L-phenylalanine => 4,5-seco-Dopa | chloroplast | - | ATZin9_4G40200 | -

Genes: ATZin9_1G59800, ATZin9_1G69980, ATZin9_3G23520, ATZin9_3G41110, ATZin9_4G40200

Subsystem: Betalain biosynthesis